One subsystem of FNEB7-bin-2 (celawson87/reverseEcology), a genome-scale metabolic model of an organism or community that the file does not name: 17 reactions and 22 genes.
The model file names no subsystems; reactions are grouped by the subsystem or pathway that their identifiers have in BiGG, VMH, KEGG or MetaCyc, so a group may be only a fragment of its pathway.

1. ITP oxaloacetate carboxy lyase adding ITP phosphoenolpyruvate forming, EC 4.1.1.32
   Oxaloacetate + ITP ⇌ CO2 + Phosphoenolpyruvate + IDP  (cytosol)
   Genes: FNEB7-bin-2_CDS_1853

2. ATP pyruvate 2 O phosphotransferase, EC 2.7.1.40
   ATP + Pyruvate ⇌ ADP + Phosphoenolpyruvate + H+  (cytosol)
   Genes: FNEB7-bin-2_CDS_2413 or FNEB7-bin-2_CDS_2495

3. 2 phospho D glycerate hydro lyase phosphoenolpyruvate forming, EC 4.2.1.11
   2-Phospho-D-glycerate ⇌ H2O + Phosphoenolpyruvate  (cytosol)
   Genes: FNEB7-bin-2_CDS_1706

4. GTP oxaloacetate carboxy lyase adding GTPphosphoenolpyruvate forming, EC 4.1.1.32
   Oxaloacetate + GTP → CO2 + GDP + Phosphoenolpyruvate  (cytosol)
   Genes: FNEB7-bin-2_CDS_1853

5. (S)-Lactate:NAD+ oxidoreductase, EC 1.1.1.27
   NAD + L-Lactate ⇌ NADH + Pyruvate + H+  (cytosol)
   Genes: (FNEB7-bin-2_CDS_2271 or FNEB7-bin-2_CDS_2270) or (FNEB7-bin-2_CDS_2270 or FNEB7-bin-2_CDS_2271)

6. pyruvate thiamin diphosphate acetaldehydetransferase decarboxylating, EC 1.2.4.1, 2.2.1.6, 4.1.1.1
   Pyruvate + TPP + H+ → CO2 + 2-Hydroxyethyl-ThPP  (cytosol)
   Genes: (FNEB7-bin-2_CDS_1371 and FNEB7-bin-2_CDS_1370) or (FNEB7-bin-2_CDS_2581 or FNEB7-bin-2_CDS_1901)

7. 2-(alpha-Hydroxyethyl)thiamine diphosphate:lipoamide, EC 1.2.4.1
   Lipoamide + 2-Hydroxyethyl-ThPP ⇌ TPP + S-Acetyldihydrolipoamide  (cytosol)
   Genes: FNEB7-bin-2_CDS_2581 or FNEB7-bin-2_CDS_1901

8. 2-Phospho-D-glycerate 2,3-phosphomutase, EC 5.4.2.1, 5.4.2.11, 5.4.2.12
   2-Phospho-D-glycerate ⇌ 3-Phosphoglycerate  (cytosol)
   Genes: FNEB7-bin-2_CDS_1463

9. ATP:3-phospho-D-glycerate 1-phosphotransferase, EC 2.7.2.3
   ATP + 3-Phosphoglycerate ⇌ ADP + 1,3-Bisphospho-D-glycerate  (cytosol)
   Genes: FNEB7-bin-2_CDS_2534

10. D-Glyceraldehyde-3-phosphate:NAD+ oxidoreductase(phosphorylating), EC 1.2.1.12, 1.2.1.59
   NAD + Phosphate + Glyceraldehyde3-phosphate ⇌ NADH + H+ + 1,3-Bisphospho-D-glycerate  (cytosol)
   Genes: FNEB7-bin-2_CDS_2533

11. 3 phospho D glycerate 1 2 phosphomutase, EC 5.4.2.1, 5.4.2.4
   H+ + 1,3-Bisphospho-D-glycerate ⇌ DPG  (cytosol)
   Genes: FNEB7-bin-2_CDS_1585

12. D-Glyceraldehyde-3-phosphate:NADP+ oxidoreductase(phosphorylating), EC 1.2.1.13, 1.2.1.59
   NADPH + H+ + 1,3-Bisphospho-D-glycerate → NADP + Phosphate + Glyceraldehyde3-phosphate  (cytosol)
   Genes: FNEB7-bin-2_CDS_2376

13. D glyceraldehyde 3 phosphate aldose ketose isomerase, EC 5.3.1.1
   Glyceraldehyde3-phosphate ⇌ Glycerone-phosphate  (cytosol)
   Genes: FNEB7-bin-2_CDS_2535

14. Ethanol:NAD+ oxidoreductase, EC 1.1.1.1, 1.1.1.71
   NAD + Ethanol ⇌ NADH + H+ + Acetaldehyde  (cytosol)
   Genes: (FNEB7-bin-2_CDS_1867 or FNEB7-bin-2_CDS_107) or (FNEB7-bin-2_CDS_1867 or FNEB7-bin-2_CDS_107)

15. Acetaldehyde:NAD+ oxidoreductase, EC 1.2.1.3, 1.2.1.5
   H2O + NAD + Acetaldehyde → NADH + Acetate + 2 H+  (cytosol)
   Genes: FNEB7-bin-2_CDS_2005 or FNEB7-bin-2_CDS_2465

16. alpha-D-Glucose 6-phosphate ketol-isomerase, EC 5.1.3.15, 5.3.1.9
   D-glucose-6-phosphate ⇌ beta-D-Glucose 6-phosphate  (cytosol)
   Genes: FNEB7-bin-2_CDS_2072 or FNEB7-bin-2_CDS_2538

17. beta-D-Glucose 6-phosphate ketol-isomerase, EC 5.3.1.9
   beta-D-Glucose 6-phosphate ⇌ D-fructose-6-phosphate  (cytosol)
   Genes: FNEB7-bin-2_CDS_2538 or FNEB7-bin-2_CDS_2072

Subsystem: Glycolysis / Gluconeogenesis